nies144 (asaldivar93/haematococcus_lacustris): G_TCA cycle;Carbon fixation;CO2 fixation
Organism: an organism or community that the file does not name
3 reactions and 1 gene.

reaction | equation | compartment | EC | gene rule | PMID
malate dehydrogenase, chloroplast | H+ + NADH + Oxaloacetate => L-Malate + NAD+ | chloroplast | 1.1.1.299, 1.1.1.37 | GFH05925.1 | -
malate dehydrogenase, mitochondrial | H+ + NADH + Oxaloacetate <=> L-Malate + NAD+ | mitochondrion | 1.1.1.299, 1.1.1.37 | GFH05925.1 | -
malate dehydrogenase (NAD) | H+ + NADH + Oxaloacetate <=> L-Malate + NAD+ | glyoxysome | - | GFH05925.1 | -